Reactions with no subsystem in Phocaeicola vulgatus ATCC 8482
Subsystem of Bacteroides (TobyL98/RP2_gutFBA), a genome-scale metabolic model of Phocaeicola vulgatus ATCC 8482. It holds 1 reaction.

1. biomass345
   0.0030965 NADP+ + 35.5403 H2O + 0.21909 L-glutamate(1-) + 0.0030965 acyl carrier protein + 0.0030965 CoA + 40.1102 ATP + 0.0030965 NAD+ + 0.13541 GTP + 0.0030965 Thiamine diphosphate + 0.21909 L-glutamine + 0.016021 dTTP + 0.084104 CTP + 0.016021 dATP + 0.016021 dCTP + 0.016021 dGTP + 0.0030965 S-Adenosyl-L-methionine + 0.0030965 Adenosylcobalamin + 0.20083 L-aspartate(1-) + 0.42793 L-alanine + 0.0030965 10-Formyltetrahydrofolate + 0.0030965 5,6,7,8-Tetrahydrofolate + 0.50987 Glycine + 0.079264 L-histidine + 0.37539 L-leucine + 0.21107 L-threonine + 0.0030965 2-Demethylmenaquinone 8 + 0.0030965 Menaquinone 8 + 0.076146 L-cysteine + 0.2467 L-argininium(1+) + 0.20083 L-asparagine + 0.1278 L-methionine + 0.0030965 calcium(2+) + 0.0030965 sulfate + 0.010648 Phosphatidylglycerol (dioctadecanoyl, n-C18:0) + 0.010648 cardiolipin (tetraoctadecanoyl, n-C18:0) + 0.010648 Phosphatidylglycerol (14-methyl-hexadecanoyl, anteiso-C17) + 0.010648 cardiolipin (14-methyl-hexadecanoyl, anteiso-C17) + 0.010648 Phosphatidylglycerol (15-methyl-hexadecanoyl, iso-C17) + 0.010648 cardiolipin (15-methyl-hexadecanoyl, iso-C17) + 0.0030965 Co2+ + 0.090832 UTP + 0.17946 L-serine + 0.0030965 Ubiquinone-8 + 0.0030965 Cu2+ + 0.28544 L-lysinium(1+) + 0.0030965 Fe2+ + 0.0030965 Fe3+ + 0.0030965 FAD + 0.15452 L-phenylalanine + 0.18435 L-proline + 0.12068 L-tyrosine + 0.0030965 Protoheme + 0.025011 core oligosaccharide lipid A + 0.0030965 potassium + 0.2418 L-isoleucine + 0.025011 Undecaprenyl diphosphate + 0.0030965 Reduced glutathione + 0.0030965 5-Methyltetrahydrofolate + 0.0030965 magnesium + 0.0030965 Mn2+ + 0.0030965 Putrescine + 0.0030965 Pyridoxal 5'-phosphate + 0.025011 Peptidoglycan polymer (n subunits) + 0.010648 phosphatidylethanolamine (dioctadecanoyl, n-C18:0) + 0.010648 Phosphatidylethanolamine (14-methyl-hexadecanoyl, anteiso-C17) + 0.010648 Phosphatidylethanolamine (15-methyl-hexadecanoyl, iso-C17) + 0.0030965 Riboflavin + 0.0030965 Siroheme + 0.0030965 Spermidine + 0.047202 L-tryptophan + 0.35223 L-valine + 0.0030965 Zinc + DNA replication + Protein biosynthesis + 0.0030965 Chloride + RNA transcription => 40 H+ + 39.9969 phosphate + 0.4846 Diphosphate + 40 ADP + 0.0030965 apoprotein + 0.0030965 Cobinamide + Produced biomass + 0.0030965 5,6-Dimethylbenzimidazole + 0.025011 Peptidoglycan polymer (n-1 subunits)  (cytosol)